One subsystem of Generated by homology with MetaCyc database (JunGeng/Microbiota-D3), a genome-scale metabolic model of Acidaminococcus fermentans DSM 20731: 3 reactions and 3 genes.

1. D-glucarate dehydratase, EC 4.2.1.40
   D-glucarate → 5-dehydro-4-deoxy-D-glucarate + H2O  (system)
   Genes: ACFER_RS00400

2. tartronate semialdehyde reductase, EC 1.1.1.60
   NADH-P-OR-NOP + H+ + tartronate semialdehyde → (R)-glycerate + NAD(P)+  (system)
   Genes: WP_041666330.1

3. glycerate 2-kinase, EC 2.7.1.165
   ATP + (R)-glycerate → 2-phospho-D-glycerate + ADP + H+  (system)
   Genes: ACFER_RS08170

Genes: ACFER_RS00400, ACFER_RS08170, WP_041666330.1

Subsystem: D-glucarate degradation I